One subsystem of AGORA2 Streptococcus pneumoniae GA13494, a genome-scale metabolic model of Streptococcus pneumoniae GA13494, version 2.01: 9 reactions and 10 genes.

reaction | equation | compartment | EC | gene rule | PMID
6-phospho-beta-galactosidase | H2O + Lactose 6-phosphate <-> 6-Phospho-D-galactose + D-glucose | cytosol | 3.2.1.85 | - | -
galactose-6-phosphate isomerase | 6-Phospho-D-galactose <-> D-Tagatose 6-phosphate | cytosol | 5.3.1.26 | SPAR31_RS09910 or SPAR31_RS09905 | -
b-galactosidase | H2O + Lactose -> D-Galactose + D-glucose | cytosol | 3.2.1.23 | SPAR31_RS07360 or SPAR31_RS04670 | -
Galactokinase | ATP + D-Galactose -> ADP + D-galactopyranose 1-phosphate + H+ | cytosol | 2.7.1.6 | SPAR31_RS14335 | -
galactose-1-phosphate uridylyltransferase (irreversible) | D-galactopyranose 1-phosphate + H+ + UTP -> Diphosphate + UDP-D-galactose(2-) | cytosol | - | SPAR31_RS14330 | -
UDPglucose 4-Epimerase | UDPglucose <-> UDP-D-galactose(2-) | cytosol | 5.1.3.2 | SPAR31_RS12290 or SPAR31_RS14400 | -
UDPglucose-Hexose-1-Phosphate Uridylyltransferase | D-galactopyranose 1-phosphate + UDPglucose <-> D-Glucose 1-phosphate + UDP-D-galactose(2-) | cytosol | 2.7.7.12 | - | -
UTP-Glucose-1-Phosphate Uridylyltransferase | D-Glucose 1-phosphate + H+ + UTP <-> Diphosphate + UDPglucose | cytosol | 2.7.7.9 | SPAR31_RS12910 | -
Tagatose-bisphosphate aldolase | D-Tagatose 1,6-biphosphate <-> Dihydroxyacetone phosphate + Glyceraldehyde 3-phosphate | cytosol | 4.1.2.40 | SPAR31_RS09895 | -

Subsystem: Galactose metabolism